One subsystem of 76857.9 (emmamglass/Bacterial_Pathogens_GENRE_Database), a genome-scale metabolic model of Fusobacterium polymorphum: 3 reactions and 4 genes.
The model file names no subsystems; reactions are grouped by the subsystem or pathway that their identifiers have in BiGG, VMH, KEGG or MetaCyc, so a group may be only a fragment of its pathway.
Identifiers like fnt:HMPREF0405_00514 are KEGG genes, often of other species, which seem to stand in for this genome's matching genes.

- UTP + Glucose-1-phosphate ⇌ PPi + UDP-glucose in the cytosol. GALU (EC 2.7.7.9), encoded by fnt:HMPREF0405_00514 or fpd:CTM68_10505.
- 2,5-Dioxopentanoate + H2O + NADP ⇌ NADPH + 2-Oxoglutarate + 2 H+ in the cytosol. 2,5-dioxopentanoate:NADP+ 5-oxidoreductase (EC 1.2.1.26, 1.2.1.3), encoded by fhw:RN87_05310.
- Pectin + H2O ⇌ Pectate + Methanol in the cytosol. Pectin pectylhydrolase (EC 3.1.1.11), encoded by gfl:GRFL_2180.

Genes: fnt:HMPREF0405_00514, fpd:CTM68_10505, fhw:RN87_05310, gfl:GRFL_2180

Subsystem: Pentose and glucuronate interconversions